NAD phosphorylation and dephosphorylation in an organism or community that the file does not name
Subsystem of filtered-Reactions.tbl (DriesClose/Validation-PaRMMoSaHN), a genome-scale metabolic model of an organism or community that the file does not name. It holds 6 reactions and 1 gene.

- ATP + NAD → H+ + ADP + NADP in the cytosol. ATP:NAD+ 2'-phosphotransferase (EC 2.7.1.23), encoded by MAHDIM_02465. KEGG R00104; MetaNetX MNXR101882.
- NAD + GTP → H+ + NADP + GDP in the cytosol. NAD kinase (GTP) (EC 2.7.1.23), encoded by MAHDIM_02465.
- NAD + dATP → H+ + NADP + dADP in the cytosol. NAD kinase (dATP) (EC 2.7.1.23), encoded by MAHDIM_02465.
- NAD + dGTP → H+ + NADP + dGDP in the cytosol. NAD kinase (dGTP) (EC 2.7.1.23), encoded by MAHDIM_02465.
- NAD + dCTP → H+ + NADP + dCDP in the cytosol. NAD kinase (dCTP) (EC 2.7.1.23), encoded by MAHDIM_02465.
- NAD + TTP → H+ + NADP + dTDP in the cytosol. NAD kinase (dTTP) (EC 2.7.1.23), encoded by MAHDIM_02465.